One subsystem of Path2Models BMID000000140231, a genome-scale metabolic model of Mycoplasma hyopneumoniae (strain 7448): 3 reactions and 1 gene.
The model assigns no subsystems; reactions are grouped by the KEGG pathway of their KEGG reaction, so a group may be only a fragment of its pathway. Arrows are two-way because the pipeline did not curate directions.

- 1-phenanthrol + CH3-R ⇌ L-argininium(1+) + 1-methoxyphenanthrene in the intracellular. R05657 (EC 2.1.1.-), encoded by MHP7448_0154.
- CH3-R + 1-Hydroxy-6-methoxypyrene ⇌ 1,6-Dimethoxypyrene + L-argininium(1+) in the intracellular. R09180 (EC 2.1.1.-), encoded by MHP7448_0154.
- H(+) + S-adenosyl-L-homocysteine + 1-Methoxypyrene ⇌ S-adenosyl-L-methionine + 1-Hydroxypyrene in the intracellular. R09177 (EC 2.1.1.-), encoded by MHP7448_0154.

Subsystem: Polycyclic aromatic hydrocarbon degradation